One subsystem of Path2Models BMID000000142827, a genome-scale metabolic model of Helicobacter pylori (strain SouthAfrica7): 10 reactions and 7 genes.
The model assigns no subsystems; reactions are grouped by the KEGG pathway of their KEGG reaction, so a group may be only a fragment of its pathway. Arrows are two-way because the pipeline did not curate directions.

1. ATP:thiamine-diphosphate phosphotransferase, EC 2.7.4.15, 2.7.6.2
   Thiamin triphosphate + ADP <=> ATP + Thiamine diphosphate  (intracellular)
   Genes: HPSA_06335

2. ATP:thiamine diphosphotransferase, EC 2.7.6.2
   H(+) + AMP + Thiamine diphosphate <=> ATP + Thiamine  (intracellular)
   Genes: HPSA_06335

3. Thiamin hydrolase, EC 3.5.99.2
   H2O + Thiamine <=> H(+) + 4-amino-5-hydroxymethyl-2-methylpyrimidine + 5-(2-hydroxyethyl)-4-methylthiazole  (intracellular)
   Genes: HPSA_06325

4. ATP:4-amino-5-hydroxymethyl-2-methylpyrimidine 5-phosphotransferase, EC 2.7.1.49
   H(+) + ADP + 4-amino-2-methyl-5-phosphonatomethylpyrimidine(2-) <=> ATP + 4-amino-5-hydroxymethyl-2-methylpyrimidine  (intracellular)
   Genes: HPSA_04105

5. ATP:4-methyl-5-(2-hydroxyethyl)-thiazole 2-phosphotransferase, EC 2.7.1.50
   H(+) + ADP + 4-methyl-5-(2-phosphonatooxyethyl)thiazole(2-) <=> ATP + 5-(2-hydroxyethyl)-4-methylthiazole  (intracellular)
   Genes: HPSA_04110

6. Thiamin-triphosphate phosphohydrolase, EC 3.6.1.28
   Thiamin triphosphate + H2O <=> H(+) + Thiamine diphosphate + phosphate  (intracellular)
   Genes: HPSA_06335

7. L-cysteine:[ThiI] sulfurtransferase, EC 2.8.1.7
   L-cysteine zwitterion + [Enzyme]-cysteine <=> L-alanine zwitterion + [Enzyme]-S-sulfanylcysteine  (intracellular)
   Genes: HPSA_01115

8. ATP:4-amino-2-methyl-5-phosphomethylpyrimidine phosphotransferase, EC 2.7.4.7
   2-Methyl-4-amino-5-hydroxymethylpyrimidine diphosphate + ADP <=> ATP + 4-amino-2-methyl-5-phosphonatomethylpyrimidine(2-)  (intracellular)
   Genes: HPSA_04105

9. 2-methyl-4-amino-5-hydroxymethylpyrimidine-diphosphate:4-methyl-5-(2-phosphoethyl)-thiazole 2-methyl-4-aminopyridine-5-methenyltransferase, EC 2.5.1.3
   H(+) + 2-Methyl-4-amino-5-hydroxymethylpyrimidine diphosphate + 4-methyl-5-(2-phosphonatooxyethyl)thiazole(2-) <=> diphosphate(3-) + thiamine(1+) monophosphate(2-)  (intracellular)
   Genes: HPSA_04100

10. 1-Deoxy-D-xylulose-5-phosphate pyruvate-lyase (carboxylating), EC 2.2.1.7
   H(+) + pyruvate + D-glyceraldehyde 3-phosphate <=> CO(2) + 1-deoxy-D-xylulose 5-phosphate(2-)  (intracellular)
   Genes: HPSA_01760

Subsystem: Thiamine metabolism